One subsystem of 2104.464 (emmamglass/Bacterial_Pathogens_GENRE_Database), a genome-scale metabolic model of Mycoplasmoides pneumoniae: 6 reactions and 5 genes.
The model file names no subsystems; reactions are grouped by the subsystem or pathway that their identifiers have in BiGG, VMH, KEGG or MetaCyc, so a group may be only a fragment of its pathway.
The model names genes by KEGG entries, such as ise:JBKA6_1391. These are probably homologs, not this organism's own genes.

- 2-Hydroxy-6-ketononatrienedioate + H2O => Fumarate + Oxopent-4-enoate + H+ in the cytosol. 2-hydroxy-6-ketononotrienedioate hydrolase (EC 3.7.1.-, 3.7.1.14), encoded by ise:JBKA6_1391.
- 2-Hydroxy-6-oxonona-2,4-diene-1,9-dioate + H2O => Succinate + H+ + Oxopent-4-enoate in the cytosol. 2-Hydroxy-6-Oxonona-2,4-Diene-1,9-Dioate Succinylhydrolase (EC 3.7.1.-, 3.7.1.14), encoded by ise:JBKA6_1391.
- 2-Phenylacetamide + H2O + H+ <=> NH3 + PACT in the cytosol. 2-phenylacetamide amidohydrolase (EC 3.5.1.4), encoded by lagg:B0E33_10030.
- PACT + ATP + CoA => Phenylacetyl-CoA + PPi + AMP + 2 H+ in the cytosol. Phenylacetate-Coa Ligase (EC 6.2.1.30), encoded by dba:Dbac_1405.
- Phenylpyruvate + L-Glutamate <=> 2-Oxoglutarate + L-Phenylalanine in the cytosol. Phenylalanine Transaminase (EC 2.6.1.1, 2.6.1.5, 2.6.1.57), encoded by mdv:C5Q96_00430.
- (3S)-3-Hydroxyadipyl-CoA <=> 5-Carboxy-2-pentenoyl-CoA + H2O in the cytosol. 2,3-Dehydroadipyl-Coa Hydratase (EC 4.2.1.17), encoded by dex:HWD60_13890.

Subsystem: Phenylalanine metabolism